One subsystem of new_model_v2 (LewisLabUCSD/celegans_reconciliation), a genome-scale metabolic model of an organism or community that the file does not name: 4 reactions and 4 genes.

- H2O + Palmitoyl-CoA (n-C16:0CoA) <=> proton + Coenzyme A + Hexadecanoate (n-C16:0) in the cytosol. Palmitoyl-CoA hydrolase (EC 3.1.2.2), encoded by (W03D8.8) or (K05B2.4) or (T05E7.1). proteins: W03D8.8, K05B2.4, T05E7.1
- ATP + Coenzyme A + fatty acid => Diphosphate + AMP + 2,3,4-saturated fatty acyl CoA in the mitochondrion. 2,3,4-saturated fatty acyl-CoA synthetase (EC 6.2.1.3), encoded by F28D1.9. proteins: F28D1.9
- H2O + 2,3,4-saturated fatty acyl CoA => Coenzyme A + fatty acid in the cytosol. THIOESTER_RXN_c (EC 3.1.2.2), encoded by (W03D8.8) or (K05B2.4) or (T05E7.1). proteins: W03D8.8, K05B2.4, T05E7.1
- ATP + Coenzyme A + fatty acid => Diphosphate + AMP + 2,3,4-saturated fatty acyl CoA in the cytosol. 2,3,4-saturated fatty acyl-CoA synthetase (EC 6.2.1.3), encoded by F28D1.9. proteins: F28D1.9

Genes: W03D8.8, K05B2.4, T05E7.1, F28D1.9

Subsystem: acyl-CoA hydrolysis